Nitrogen metabolism in Acidaminococcus intestini RyC MR95
Subsystem of EMBL GEMs Acidaminococcus intestini RyC MR95, a genome-scale metabolic model of Acidaminococcus intestini RyC MR95. It holds 4 reactions and 2 genes.
The model file names no subsystems; reactions are grouped by the subsystem or pathway that their identifiers have in BiGG, VMH, KEGG or MetaCyc, so a group may be only a fragment of its pathway.

- Allantoin + H2O → Allantoate + H+ in the cytosol. Allantoinase (EC 3.5.2.5), encoded by WP_009015675.1 or NQ562_RS09165.
- 3 Ubiquinol-8 [cytosol] + 2 H+ [periplasm] + Nitrite [periplasm] → 3 Ubiquinone-8 [cytosol] + 2 H2O [periplasm] + Ammonium [periplasm]. Nitrite Reductase (Ubiquinole-8, periplasm), no gene assigned.
- 3 Menaquinol 8 [cytosol] + 2 H+ [periplasm] + Nitrite [periplasm] → 3 Menaquinone 8 [cytosol] + 2 H2O [periplasm] + Ammonium [periplasm]. Nitrite Reductase (Menaquinole-8, periplasm), no gene assigned.
- 2 H+ + H2O + (-)-Ureidoglycolate → CO2 + Glyoxylate + 2 Ammonium in the cytosol. Ureidoglycolate hydrolase (EC 3.5.3.19), no gene assigned.

Genes: WP_009015675.1, NQ562_RS09165